Nucleotide metabolism - Oerskovia sp. KBS0722
KEGG pathway oek01232
Organism: Oerskovia sp. KBS0722 (Prokaryotes > Bacteria > Actinomycetota > Oerskovia)
Derived from the reference map by orthology, which does not show that the pathway is active here.
Class: Pathway map

[Deoxyribonucleotide biosynthesis, ADP/GDP/CDP/UDP => dATP/dGTP/dCTP/dUTP (module M00053, complete in this genome)]
Step 1: ADP => dADP. dADP + Thioredoxin disulfide + H2O <=> Thioredoxin + ADP (R02017, EC 1.17.4.1). Catalysed by ribonucleoside-diphosphate reductase alpha chain: nrdE (FFI11_017545); ribonucleoside-diphosphate reductase beta chain: nrdF (FFI11_017535).
Step 2: dADP <=> dATP. ATP + dADP <=> ADP + dATP (R01137, EC 2.7.4.6). Catalysed by nucleoside-diphosphate kinase: FFI11_011065.
Step 3: New starting compound: GDP => dGDP. dGDP + Thioredoxin disulfide + H2O <=> GDP + Thioredoxin (R02019, EC 1.17.4.1). Catalysed by ribonucleoside-diphosphate reductase alpha chain: nrdE; ribonucleoside-diphosphate reductase beta chain: nrdF.
Step 4: dGDP <=> dGTP. ATP + dGDP <=> ADP + dGTP (R01857, EC 2.7.4.6). Catalysed by nucleoside-diphosphate kinase: FFI11_011065.
Step 5: New starting compound: CDP => dCDP. dCDP + Thioredoxin disulfide + H2O <=> Thioredoxin + CDP (R02024, EC 1.17.4.1). Catalysed by ribonucleoside-diphosphate reductase alpha chain: nrdE; ribonucleoside-diphosphate reductase beta chain: nrdF.
Step 6: dCDP <=> dCTP. ATP + dCDP <=> ADP + dCTP (R02326, EC 2.7.4.6). Catalysed by nucleoside-diphosphate kinase: FFI11_011065.
Step 7: New starting compound: UDP <=> dUDP. dUDP + Thioredoxin disulfide + H2O <=> Thioredoxin + UDP (R02018, EC 1.17.4.1). Catalysed by ribonucleoside-diphosphate reductase alpha chain: nrdE; ribonucleoside-diphosphate reductase beta chain: nrdF.
Step 8: dUDP <=> dUTP. ATP + dUDP <=> ADP + dUTP (R02331, EC 2.7.4.6). Catalysed by nucleoside-diphosphate kinase: FFI11_011065.

[Pyrimidine deoxyribonucleotide biosynthesis, UDP => dTTP (module M00938, complete in this genome)]
Step 1: UDP <=> dUDP. Reaction R02018 (nrdE, nrdF), as in step 7 of module M00053.
Step 2: dUDP <=> dUTP. Reaction R02331 (FFI11_011065), as in step 8 of module M00053.
Step 3: dUTP => dUMP. dUTP + H2O <=> dUMP + Diphosphate (R02100, EC 3.6.1.23). Catalysed by dUTP diphosphatase: FFI11_014500.
Step 4: dUMP => dTMP. dUMP + 5,10-Methylenetetrahydrofolate <=> Dihydrofolate + dTMP (R02101, EC 2.1.1.45). Catalysed by thymidylate synthase: FFI11_019210.
Step 5: dTMP => dTDP. ATP + dTMP <=> ADP + dTDP (R02094, EC 2.7.4.9). Catalysed by dTMP kinase: tmk (FFI11_006985).
Step 6: dTDP <=> dTTP. ATP + dTDP <=> ADP + dTTP (R02093, EC 2.7.4.6). Catalysed by nucleoside-diphosphate kinase: FFI11_011065.

[Guanine ribonucleotide biosynthesis, IMP => GDP,GTP (module M00050, complete in this genome)]
Step 1: IMP => Xanthosine 5'-phosphate. IMP + NAD+ + H2O <=> Xanthosine 5'-phosphate + NADH + H+ (R01130, EC 1.1.1.205). Catalysed by IMP dehydrogenase: guaB (FFI11_008890), FFI11_008905.
Step 2: Xanthosine 5'-phosphate => GMP. ATP + Xanthosine 5'-phosphate + Ammonia <=> AMP + Diphosphate + GMP (R01230, EC 6.3.5.2). Catalysed by GMP synthase (glutamine-hydrolysing): FFI11_000105, guaA (FFI11_009005), FFI11_014165. Alternatively: ATP + Xanthosine 5'-phosphate + L-Glutamine + H2O <=> AMP + Diphosphate + GMP + L-Glutamate (R01231, EC 6.3.5.2). Catalysed by GMP synthase (glutamine-hydrolysing): FFI11_000105, guaA, FFI11_014165.
Step 3: GMP <=> GDP. ATP + GMP <=> ADP + GDP (R00332, EC 2.7.4.8). Catalysed by guanylate kinase: FFI11_013800.
Step 4: GDP <=> GTP. ATP + GDP <=> ADP + GTP (R00330, EC 2.7.4.6). Catalysed by nucleoside-diphosphate kinase: FFI11_011065.

[Pyrimidine ribonucleotide biosynthesis, UMP => UDP/UTP,CDP/CTP (module M00052, complete in this genome)]
Step 1: UMP <=> UDP. ATP + UMP <=> ADP + UDP (R00158, EC 2.7.4.22). Catalysed by uridylate kinase: FFI11_011190.
Step 2: UDP <=> UTP. ATP + UDP <=> ADP + UTP (R00156, EC 2.7.4.6). Catalysed by nucleoside-diphosphate kinase: FFI11_011065.
Step 3: UTP => CTP. ATP + UTP + Ammonia <=> ADP + Orthophosphate + CTP (R00571, EC 6.3.4.2). Catalysed by CTP synthase: FFI11_012085. Alternatively: ATP + UTP + L-Glutamine + H2O <=> ADP + Orthophosphate + CTP + L-Glutamate (R00573, EC 6.3.4.2). Catalysed by CTP synthase: FFI11_012085.
Step 4: CTP <=> CDP. ATP + CDP <=> ADP + CTP (R00570, EC 2.7.4.6). Catalysed by nucleoside-diphosphate kinase: FFI11_011065.

[Adenine ribonucleotide biosynthesis, IMP => ADP,ATP (module M00049, complete in this genome)]
Step 1: IMP => N6-(1,2-Dicarboxyethyl)-AMP. GTP + IMP + L-Aspartate <=> GDP + Orthophosphate + N6-(1,2-Dicarboxyethyl)-AMP (R01135, EC 6.3.4.4). Catalysed by adenylosuccinate synthase: FFI11_005865.
Step 2: N6-(1,2-Dicarboxyethyl)-AMP => AMP. N6-(1,2-Dicarboxyethyl)-AMP <=> Fumarate + AMP (R01083, EC 4.3.2.2). Catalysed by adenylosuccinate lyase: purB (FFI11_002120).
Step 3: AMP <=> ADP. ATP + AMP <=> 2 ADP (R00127, EC 2.7.4.3). Catalysed by adenylate kinase: FFI11_008695.
Step 4: ADP <=> ATP. ATP + NDP <=> ADP + Nucleoside triphosphate (R00331, EC 2.7.4.6). Catalysed by nucleoside-diphosphate kinase: FFI11_011065.

[Adenine ribonucleotide degradation, AMP => Urate (module M00958, partly present)]
Step 1: AMP => IMP. Reaction R00181. No gene is listed for this step.
Step 2: IMP => Inosine. IMP + H2O <=> Inosine + Orthophosphate (R01126, EC 3.1.3.5). Catalysed by 5'-nucleotidase: FFI11_006215, FFI11_016995; 5'-nucleotidase: FFI11_005825; 5'/3'-nucleotidase: FFI11_015135.
Step 3: From the substrate of step 1: AMP => Adenosine. AMP + H2O <=> Adenosine + Orthophosphate (R00183, EC 3.1.3.5). Catalysed by 5'-nucleotidase: FFI11_006215, FFI11_016995; 5'-nucleotidase: FFI11_005825; 5'/3'-nucleotidase: FFI11_015135.
Step 4: Adenosine => Inosine. Adenosine + H2O <=> Inosine + Ammonia (R01560, EC 3.5.4.4). Catalysed by adenosine deaminase: FFI11_008465, FFI11_016545; purine-nucleoside/S-methyl-5'-thioadenosine phosphorylase / adenosine deaminase: FFI11_011715.
Step 5: Inosine <=> Hypoxanthine. Inosine + Orthophosphate <=> Hypoxanthine + alpha-D-Ribose 1-phosphate (R01863, EC 2.4.2.1). Catalysed by purine-nucleoside phosphorylase: FFI11_016520; purine-nucleoside/S-methyl-5'-thioadenosine phosphorylase / adenosine deaminase: FFI11_011715.
Step 6: Hypoxanthine => Xanthine. Reaction R01768 or R01769. No gene is listed for this step.
Step 7: Xanthine => Urate. Reaction R02103 or R02107. No gene is listed for this step.

[Guanine ribonucleotide degradation, GMP => Urate (module M00959, partly present)]
Step 1: GMP => Guanosine. GMP + H2O <=> Guanosine + Orthophosphate (R01227, EC 3.1.3.5). Catalysed by 5'-nucleotidase: FFI11_006215, FFI11_016995; 5'-nucleotidase: FFI11_005825; 5'/3'-nucleotidase: FFI11_015135.
Step 2: Guanosine <=> Guanine. Guanosine + Orthophosphate <=> Guanine + alpha-D-Ribose 1-phosphate (R02147, EC 2.4.2.1). Catalysed by purine-nucleoside phosphorylase: FFI11_016520; purine-nucleoside/S-methyl-5'-thioadenosine phosphorylase / adenosine deaminase: FFI11_011715.
Step 3: Guanine => Xanthine. Reaction R01676. No gene is listed for this step.
Step 4: Xanthine => Urate. Reaction R02103 or R02107. No gene is listed for this step.

[Further reactions]
- Adenine <=> AMP. AMP + Diphosphate <=> Adenine + 5-Phospho-alpha-D-ribose 1-diphosphate (R00190, EC 2.4.2.7). Catalysed by adenine phosphoribosyltransferase: FFI11_014015.
- Adenine => Hypoxanthine. Adenine + H2O <=> Hypoxanthine + Ammonia (R01244, EC 3.5.4.2). Catalysed by adenine deaminase: FFI11_010065.
- Hypoxanthine => IMP. IMP + Diphosphate <=> Hypoxanthine + 5-Phospho-alpha-D-ribose 1-diphosphate (R01132, EC 2.4.2.8). Catalysed by hypoxanthine phosphoribosyltransferase: hpt (FFI11_000535).
- GMP => IMP. IMP + Ammonia + NADP+ <=> GMP + NADPH + H+ (R01134, EC 1.7.1.7). Catalysed by GMP reductase: FFI11_014425.
- dGTP => Deoxyguanosine. dGTP + H2O <=> Deoxyguanosine + Triphosphate (R01856, EC 3.1.5.1). Catalysed by dGTPase: FFI11_015520.
- dGMP => Deoxyguanosine. dGMP + H2O <=> Deoxyguanosine + Orthophosphate (R01968, EC 3.1.3.5). Catalysed by 5'-nucleotidase: FFI11_006215, FFI11_016995; 5'-nucleotidase: FFI11_005825; 5'/3'-nucleotidase: FFI11_015135.
- Deoxyguanosine <=> Guanine. Deoxyguanosine + Orthophosphate <=> Guanine + 2-Deoxy-D-ribose 1-phosphate (R01969, EC 2.4.2.1). Catalysed by purine-nucleoside phosphorylase: FFI11_016520.
- Guanine => GMP. GMP + Diphosphate <=> Guanine + 5-Phospho-alpha-D-ribose 1-diphosphate (R01229, EC 2.4.2.8). Catalysed by hypoxanthine phosphoribosyltransferase: hpt.
- dGMP <=> dGDP. ATP + dGMP <=> ADP + dGDP (R02090, EC 2.7.4.8). Catalysed by guanylate kinase: FFI11_013800.
- Uracil => UMP. UMP + Diphosphate <=> Uracil + 5-Phospho-alpha-D-ribose 1-diphosphate (R00966, EC 2.4.2.9). Catalysed by uracil phosphoribosyltransferase: FFI11_001345; pyrimidine operon attenuation protein / uracil phosphoribosyltransferase: pyrR (FFI11_013845).
- UMP => Uridine. UMP + H2O <=> Uridine + Orthophosphate (R00963, EC 3.1.3.5, 3.1.3.-). Catalysed by 5'-nucleotidase: FFI11_006215, FFI11_016995; 5'-nucleotidase: FFI11_005825; 5'/3'-nucleotidase: FFI11_015135; pyrimidine 5'-nucleotidase: FFI11_007575.
- Uridine => UMP. ATP + Uridine <=> ADP + UMP (R00964, EC 2.7.1.48). Catalysed by uridine kinase: FFI11_007335.
- Uridine => UMP. GTP + Uridine <=> GDP + UMP (R00968, EC 2.7.1.48). Catalysed by uridine kinase: FFI11_007335.
- CMP => Cytidine. CMP + H2O <=> Cytidine + Orthophosphate (R00511, EC 3.1.3.5, 3.1.3.-). Catalysed by 5'-nucleotidase: FFI11_006215, FFI11_016995; 5'-nucleotidase: FFI11_005825; 5'/3'-nucleotidase: FFI11_015135; pyrimidine 5'-nucleotidase: FFI11_007575.
- Cytidine => CMP. ATP + Cytidine <=> ADP + CMP (R00513, EC 2.7.1.48). Catalysed by uridine kinase: FFI11_007335.
- CMP <=> CDP. ATP + CMP <=> ADP + CDP (R00512, EC 2.7.4.25). Catalysed by CMP/dCMP kinase: FFI11_013145.
- Cytidine => CMP. GTP + Cytidine <=> GDP + CMP (R00517, EC 2.7.1.48). Catalysed by uridine kinase: FFI11_007335.
- Cytidine => Uridine. Cytidine + H2O <=> Uridine + Ammonia (R01878, EC 3.5.4.5). Catalysed by cytidine deaminase: FFI11_016575.
- dUMP => dUDP. ATP + dUMP <=> ADP + dUDP (R02098, EC 2.7.4.9). Catalysed by dTMP kinase: tmk.
- dUMP => Deoxyuridine. dUMP + H2O <=> Deoxyuridine + Orthophosphate (R02102, EC 3.1.3.5, 3.1.3.-). Catalysed by 5'-nucleotidase: FFI11_006215, FFI11_016995; 5'-nucleotidase: FFI11_005825; 5'/3'-nucleotidase: FFI11_015135; pyrimidine 5'-nucleotidase: FFI11_007575.
- Deoxyuridine => dUMP. ATP + Deoxyuridine <=> ADP + dUMP (R02099, EC 2.7.1.21). Catalysed by thymidine kinase: FFI11_010285, FFI11_014530.
- dCMP => Deoxycytidine. dCMP + H2O <=> Deoxycytidine + Orthophosphate (R01664, EC 3.1.3.5, 3.1.3.-). Catalysed by 5'-nucleotidase: FFI11_006215, FFI11_016995; 5'-nucleotidase: FFI11_005825; 5'/3'-nucleotidase: FFI11_015135; pyrimidine 5'-nucleotidase: FFI11_007575.
- dCMP <=> dCDP. ATP + dCMP <=> ADP + dCDP (R01665, EC 2.7.4.25). Catalysed by CMP/dCMP kinase: FFI11_013145.
- Deoxycytidine => Deoxyuridine. Deoxycytidine + H2O <=> Deoxyuridine + Ammonia (R02485, EC 3.5.4.5). Catalysed by cytidine deaminase: FFI11_016575.
- dCTP => dUTP. dCTP + H2O <=> dUTP + Ammonia (R02325, EC 3.5.4.13). Catalysed by dCTP deaminase: FFI11_005620.
- dTMP => Thymidine. dTMP + H2O <=> Thymidine + Orthophosphate (R01569, EC 3.1.3.5, 3.1.3.-). Catalysed by 5'-nucleotidase: FFI11_006215, FFI11_016995; 5'-nucleotidase: FFI11_005825; 5'/3'-nucleotidase: FFI11_015135; pyrimidine 5'-nucleotidase: FFI11_007575.
- Thymidine => dTMP. ATP + Thymidine <=> ADP + dTMP (R01567, EC 2.7.1.21). Catalysed by thymidine kinase: FFI11_010285, FFI11_014530.
- Thymidine <=> Thymine. Thymidine + Orthophosphate <=> Thymine + 2-Deoxy-D-ribose 1-phosphate (R01570, EC 2.4.2.4). Catalysed by thymidine phosphorylase: FFI11_016570.
- dTTP => dTMP. dTTP + H2O <=> dTMP + Diphosphate (R11323, EC 3.6.1.-). Catalysed by nucleoside triphosphate pyrophosphatase: FFI11_016435.
- Adenosine <=> Adenine. Adenosine + Orthophosphate <=> Adenine + alpha-D-Ribose 1-phosphate (R01561, EC 2.4.2.1). Catalysed by purine-nucleoside phosphorylase: FFI11_016520; purine-nucleoside/S-methyl-5'-thioadenosine phosphorylase / adenosine deaminase: FFI11_011715.
- Xanthine => Xanthosine 5'-phosphate. Xanthosine 5'-phosphate + Diphosphate <=> Xanthine + 5-Phospho-alpha-D-ribose 1-diphosphate (R02142, EC 2.4.2.8). Catalysed by hypoxanthine phosphoribosyltransferase: hpt.
- Xanthosine 5'-phosphate => Xanthosine. Xanthosine 5'-phosphate + H2O <=> Xanthosine + Orthophosphate (R02719, EC 3.1.3.5). Catalysed by 5'-nucleotidase: FFI11_006215, FFI11_016995; 5'-nucleotidase: FFI11_005825; 5'/3'-nucleotidase: FFI11_015135.
- Xanthosine <=> Xanthine. Xanthosine + Orthophosphate <=> Xanthine + alpha-D-Ribose 1-phosphate (R02297, EC 2.4.2.1). Catalysed by purine-nucleoside phosphorylase: FFI11_016520.
- ATP => dATP. ATP + Formate <=> dATP + CO2 + H2O (R11634, EC 1.1.98.6). Catalysed by ribonucleoside-triphosphate reductase (formate): nrdD (FFI11_014175).
- GTP => dGTP. GTP + Formate <=> dGTP + CO2 + H2O (R11633, EC 1.1.98.6). Catalysed by ribonucleoside-triphosphate reductase (formate): nrdD.
- UTP => UMP. UTP + H2O <=> UMP + Diphosphate (R00662, EC 3.6.1.-). Catalysed by nucleoside triphosphate pyrophosphatase: FFI11_016435.
- UTP => dUTP. UTP + Formate <=> dUTP + CO2 + H2O (R11635, EC 1.1.98.6). Catalysed by ribonucleoside-triphosphate reductase (formate): nrdD.
- CTP => CMP. CTP + H2O <=> CMP + Diphosphate (R00515, EC 3.6.1.-). Catalysed by nucleoside triphosphate pyrophosphatase: FFI11_016435.
- CTP => dCTP. CTP + Formate <=> dCTP + CO2 + H2O (R11636, EC 1.1.98.6). Catalysed by ribonucleoside-triphosphate reductase (formate): nrdD.
- XTP => Xanthosine 5'-phosphate. XTP + H2O <=> Xanthosine 5'-phosphate + Diphosphate (R02720, EC 3.6.1.66). Catalysed by XTP/dITP diphosphohydrolase: rdgB (FFI11_016200).
- dIDP <=> dITP. ATP + dIDP <=> ADP + dITP (R03530, EC 2.7.4.6). Catalysed by nucleoside-diphosphate kinase: FFI11_011065.
- dITP => 2'-Deoxyinosine 5'-phosphate. dITP + H2O <=> 2'-Deoxyinosine 5'-phosphate + Diphosphate (R03531, EC 3.6.1.66). Catalysed by XTP/dITP diphosphohydrolase: rdgB.
- 2'-Deoxyinosine 5'-phosphate => Deoxyinosine. 2'-Deoxyinosine 5'-phosphate + H2O <=> Deoxyinosine + Orthophosphate (R12958, EC 3.1.3.5). Catalysed by 5'-nucleotidase: FFI11_006215, FFI11_016995; 5'-nucleotidase: FFI11_005825; 5'/3'-nucleotidase: FFI11_015135.
- Deoxyinosine <=> Hypoxanthine. Deoxyinosine + Orthophosphate <=> Hypoxanthine + 2-Deoxy-D-ribose 1-phosphate (R02748, EC 2.4.2.1). Catalysed by purine-nucleoside phosphorylase: FFI11_016520.
- IDP <=> ITP. ATP + IDP <=> ADP + ITP (R00722, EC 2.7.4.6). Catalysed by nucleoside-diphosphate kinase: FFI11_011065.
- dAMP <=> dADP. ATP + dAMP <=> ADP + dADP (R01547, EC 2.7.4.3). Catalysed by adenylate kinase: FFI11_008695.
- dAMP => Deoxyadenosine. dAMP + H2O <=> Deoxyadenosine + Orthophosphate (R02088, EC 3.1.3.5). Catalysed by 5'-nucleotidase: FFI11_006215, FFI11_016995; 5'-nucleotidase: FFI11_005825; 5'/3'-nucleotidase: FFI11_015135.
- Deoxyadenosine => Deoxyinosine. Deoxyadenosine + H2O <=> Deoxyinosine + Ammonia (R02556, EC 3.5.4.4). Catalysed by adenosine deaminase: FFI11_008465, FFI11_016545.
- Deoxyadenosine <=> Adenine. Deoxyadenosine + Orthophosphate <=> Adenine + 2-Deoxy-D-ribose 1-phosphate (R02557, EC 2.4.2.1). Catalysed by purine-nucleoside phosphorylase: FFI11_016520.

[Modules complete in this genome]
- Adenine ribonucleotide biosynthesis, IMP => ADP,ATP (M00049)
- Guanine ribonucleotide biosynthesis, IMP => GDP,GTP (M00050)
- Pyrimidine ribonucleotide biosynthesis, UMP => UDP/UTP,CDP/CTP (M00052)
- Deoxyribonucleotide biosynthesis, ADP/GDP/CDP/UDP => dATP/dGTP/dCTP/dUTP (M00053)
- Pyrimidine deoxyribonucleotide biosynthesis, UDP => dTTP (M00938)
